Pathway: Biosynthesis of secondary metabolites - Hibiscus syriacus (Rose-of-Sharon) (part 4 of 6)
KEGG pathway hsyr01110
Organism: Hibiscus syriacus (Rose-of-Sharon) (Eukaryotes > Plants > Eudicots > Mallow family)
Projected from a reference pathway through KEGG orthologs, so not all of it need apply to this organism.

Further reactions:
* Pyruvate <=> Acetyl-CoA. Pyruvate + CoA + NAD+ <=> Acetyl-CoA + CO2 + NADH + H+ (R00209, EC 1.2.1.104). Catalysed by pyruvate dehydrogenase E1 component subunit alpha: 120120208, 120148553, 120149470, 120184683, 120188597, 120205671, 120206499, 120215246; pyruvate dehydrogenase E1 component subunit beta: 120123925, 120128180, 120131505, 120171306, 120171965, 120176045, 120184243, 120190672, 120196337, 120203141, 120204134, 120216108, 120216865; dihydrolipoyl dehydrogenase: 120114971, 120152579, 120158583, 120178536, 120188461, 120198870, 120213885; pyruvate dehydrogenase E2 component (dihydrolipoyllysine-residue acetyltransferase): 120131612, 120133350, 120148526, 120156247, 120174727, 120180699, 120190271, 120197685, 120213217, 120217067.
* Phenylacetothiohydroximate <=> Benzyl-desulfoglucosinolate. UDP-glucose + Phenylacetothiohydroximate <=> UDP + Desulfoglucotropeolin (R03213, EC 2.4.1.195). Catalysed by N-hydroxythioamide S-beta-glucosyltransferase: 120126425, 120143824, 120149473, 120201729.
* L-Phenylalanine <=> N-Hydroxy-L-phenylalanine. L-Phenylalanine + Oxygen + [Reduced NADPH---hemoprotein reductase] <=> N-Hydroxy-L-phenylalanine + [Oxidized NADPH---hemoprotein reductase] + H2O (R09579, EC 1.14.14.40). Catalysed by phenylalanine N-monooxygenase: 120207939.
* N-Hydroxy-L-phenylalanine <=> N,N-Dihydroxy-L-phenylalanine. N-Hydroxy-L-phenylalanine + Oxygen + [Reduced NADPH---hemoprotein reductase] <=> N,N-Dihydroxy-L-phenylalanine + [Oxidized NADPH---hemoprotein reductase] + H2O (R09580, EC 1.14.14.40). Catalysed by phenylalanine N-monooxygenase: 120207939.
* N,N-Dihydroxy-L-phenylalanine <=> (E)-Phenylacetaldoxime. N,N-Dihydroxy-L-phenylalanine <=> (E)-Phenylacetaldoxime + CO2 + H2O (R09581, EC 1.14.14.40). Catalysed by phenylalanine N-monooxygenase: 120207939.
* Caffeate <=> Caffeoyl-CoA. ATP + Caffeate + CoA <=> AMP + Diphosphate + Caffeoyl-CoA (R01943, EC 6.2.1.12). Catalysed by 4-coumarate--CoA ligase: 120113473, 120114833, 120117426, 120132287, 120133523, 120142305, 120148518, 120149158, 120151956, 120157125, 120162635, 120164194, 120172260, 120175142, 120195137, 120196330, 120200224, 120205934, 120213531, 120215388, 120219580.
* Caffeate <=> Ferulate. S-Adenosyl-L-methionine + Caffeate <=> S-Adenosyl-L-homocysteine + Ferulate (R03366, EC 2.1.1.68). Catalysed by caffeic acid 3-O-methyltransferase / acetylserotonin O-methyltransferase / flavone 3'-O-methyltransferase: 120116151, 120116152, 120116153, 120117320, 120117322, 120120356, 120120801, 120133965, 120151502, 120164932, 120164933, 120172230, 120178119, 120178120, 120178126, 120178154, 120179105, 120179119, 120179148, 120186881, 120186895, 120199752, 120207175, 120211258, 120211268.
* Ferulate <=> Feruloyl-CoA. ATP + Ferulate + CoA <=> AMP + Diphosphate + Feruloyl-CoA (R02194, EC 6.2.1.12). Catalysed by 4-coumarate--CoA ligase: 120113473, 120114833, 120117426, 120132287, 120133523, 120142305, 120148518, 120149158, 120151956, 120157125, 120162635, 120164194, 120172260, 120175142, 120195137, 120196330, 120200224, 120205934, 120213531, 120215388, 120219580.
* 5-Hydroxyferuloyl-CoA <=> 5-Hydroxyconiferaldehyde. 5-Hydroxyferuloyl-CoA + NADPH + H+ <=> 5-Hydroxyconiferaldehyde + CoA + NADP+ (R06569, EC 1.2.1.44). Catalysed by cinnamoyl-CoA reductase: 120131893, 120133511.
* 5-Hydroxyconiferaldehyde <=> 5-Hydroxyconiferyl alcohol. 5-Hydroxyconiferaldehyde + NADPH + H+ <=> 5-Hydroxyconiferyl alcohol + NADP+ (R06570, EC 1.1.1.195). Catalysed by cinnamyl-alcohol dehydrogenase: 120114387, 120120378, 120121565, 120122654, 120126625, 120160656, 120168151, 120175641, 120187329, 120190392, 120199742, 120199972; cinnamyl-alcohol dehydrogenase: 120126098, 120183379, 120191231, 120191428, 120202323, 120217884.
* 5-Hydroxyconiferyl alcohol <=> Sinapyl alcohol. 5-Hydroxyconiferyl alcohol + S-Adenosyl-L-methionine <=> Sinapyl alcohol + S-Adenosyl-L-homocysteine (R06577, EC 2.1.1.68). Catalysed by caffeic acid 3-O-methyltransferase / acetylserotonin O-methyltransferase / flavone 3'-O-methyltransferase: 120116151, 120116152, 120116153, 120117320, 120117322, 120120356, 120120801, 120133965, 120151502, 120164932, 120164933, 120172230, 120178119, 120178120, 120178126, 120178154, 120179105, 120179119, 120179148, 120186881, 120186895, 120199752, 120207175, 120211258, 120211268.
* Sinapyl alcohol <=> Syringyl lignin (R03919, EC 1.11.1.7). Catalysed by peroxidase: 120113542, 120114495, 120114922, 120115037, 120115655, 120115886, 120115887, 120116244, 120118618, 120118992, 120119054, 120120562, 120121628, 120121752, 120121804, 120121825, 120122100, 120122307, 120122308, 120122321, 120122340, 120122341, 120122697, 120122963, 120124725, 120124727, 120125552, 120125719, 120125912, 120126721, 120127153, 120127983, 120128675, 120130581, 120130844, 120133791, 120134076, 120134433, 120136334, 120136757, 120137102, 120138148, 120138209, 120139250, 120139497, 120140432, 120141616, 120143415, 120143454, 120144385, 120145539, 120147539, 120148188, 120148689, 120149105, 120149616, 120149631, 120149897, 120150104, 120150153, 120150199, 120150466, 120150821, 120152078, 120152840, 120153727, 120155360, 120157272, 120166849, 120168995, 120169572, 120171594, 120171596, 120173424, 120173937, 120175404, 120176220, 120178844, 120179034, 120179496, 120179497, 120182512, 120182889, 120184524, 120184691, 120185591, 120185625, 120186069, 120186135, 120187717, 120190098, 120190199, 120193375, 120193643, 120194259, 120194587, 120194675, 120195800, 120197128, 120197129, 120197630, 120198156, 120198590, 120199892, 120200239, 120200398, 120200737, 120201652, 120201868, 120204606, 120205226, 120205802, 120206846, 120209775, 120210559, 120211301, 120212638, 120212646, 120212744, 120213041, 120213091, 120213573, 120214943, 120214944, 120214946, 120214954, 120216391, 120217930, 120218460, 120219431; peroxiredoxin 6: 120127286, 120209565.
* 5-Hydroxyferuloyl-CoA <=> Sinapoyl-CoA. 5-Hydroxyferuloyl-CoA + S-Adenosyl-L-methionine <=> Sinapoyl-CoA + S-Adenosyl-L-homocysteine (R06578, EC 2.1.1.104). Catalysed by caffeoyl-CoA O-methyltransferase: 120115875, 120124130, 120129393, 120134192, 120142828, 120144536, 120144729, 120179234, 120197407, 120202040, 120204954, 120204956, 120204957, 120209375.
* Feruloyl-CoA <=> 6-Hydroxyferuloyl-CoA. Feruloyl-CoA + 2-Oxoglutarate + Oxygen <=> 6-Hydroxyferuloyl-CoA + Succinate + CO2 (R11549, EC 1.14.11.61). Catalysed by feruloyl-CoA 6-hydroxylase: 120121434, 120123198, 120123217, 120129179, 120142046, 120144265, 120144266.
* Scopoletin <=> Scopolin. UDP-glucose + Scopoletin <=> UDP + Scopolin (R03594, EC 2.4.1.128). Catalysed by scopoletin glucosyltransferase: 120133873, 120134398, 120134655.
* Scopoletin <=> Fraxetin. Scopoletin + 2-Oxoglutarate + Oxygen <=> Fraxetin + Succinate + CO2 (R12222, EC 1.14.11.60). Catalysed by scopoletin 8-hydroxylase: 120123825, 120127654, 120127655, 120127656, 120129162, 120155394, 120155446, 120161610.
* Fraxetin <=> Sideretin. Fraxetin + [Reduced NADPH---hemoprotein reductase] + Oxygen <=> Sideretin + [Oxidized NADPH---hemoprotein reductase] + H2O (R12223, EC 1.14.14.164). Catalysed by fraxetin 5-hydroxylase: 120167556.
* Ferulate <=> 5-Hydroxyferulic acid. Ferulate + NADPH + H+ + Oxygen <=> 5-Hydroxyferulic acid + NADP+ + H2O (R07440, EC 1.14.13.-). Catalysed by ferulate-5-hydroxylase: 120132762, 120136126, 120137692, 120140857, 120179328, 120196498, 120200240.
* 5-Hydroxyferulic acid <=> Sinapate. S-Adenosyl-L-methionine + 5-Hydroxyferulic acid <=> S-Adenosyl-L-homocysteine + Sinapate (R02379, EC 2.1.1.68). Catalysed by caffeic acid 3-O-methyltransferase / acetylserotonin O-methyltransferase / flavone 3'-O-methyltransferase: 120116151, 120116152, 120116153, 120117320, 120117322, 120120356, 120120801, 120133965, 120151502, 120164932, 120164933, 120172230, 120178119, 120178120, 120178126, 120178154, 120179105, 120179119, 120179148, 120186881, 120186895, 120199752, 120207175, 120211258, 120211268.
* Sinapate <=> Sinapoyl-CoA. ATP + Sinapate + CoA <=> AMP + Diphosphate + Sinapoyl-CoA (R02221, EC 6.2.1.12). Catalysed by 4-coumarate--CoA ligase: 120113473, 120114833, 120117426, 120132287, 120133523, 120142305, 120148518, 120149158, 120151956, 120157125, 120162635, 120164194, 120172260, 120175142, 120195137, 120196330, 120200224, 120205934, 120213531, 120215388, 120219580.
* 5-Hydroxyferulic acid <=> 5-Hydroxyferuloyl-CoA. 5-Hydroxyferulic acid + CoA + ATP <=> 5-Hydroxyferuloyl-CoA + AMP + Diphosphate (R06583, EC 6.2.1.12). Catalysed by 4-coumarate--CoA ligase: 120113473, 120114833, 120117426, 120132287, 120133523, 120142305, 120148518, 120149158, 120151956, 120157125, 120162635, 120164194, 120172260, 120175142, 120195137, 120196330, 120200224, 120205934, 120213531, 120215388, 120219580.
* L-Tyrosine <=> 3,4-Dihydroxy-L-phenylalanine. Oxygen + 2 L-Tyrosine <=> 2 3,4-Dihydroxy-L-phenylalanine (R00031, EC 1.10.3.1). Catalysed by polyphenol oxidase: 120147270, 120151266, 120158947, 120171583, 120189341, 120204071, 120214816.
* 3,4-Dihydroxy-L-phenylalanine <=> Dopamine. 3,4-Dihydroxy-L-phenylalanine <=> Dopamine + CO2 (R02080, EC 4.1.1.28). Catalysed by aromatic-L-amino-acid/L-tryptophan decarboxylase: 120113919, 120119754, 120123808, 120134113, 120149396, 120160506, 120160507, 120161136, 120164917, 120171021, 120188940, 120201709.
* Dopamine <=> 3,4-Dihydroxyphenylacetaldehyde. Dopamine + H2O + Oxygen <=> 3,4-Dihydroxyphenylacetaldehyde + Ammonia + Hydrogen peroxide (R04300, EC 1.4.3.21). Catalysed by primary-amine oxidase: 120117371, 120121958, 120124868, 120149385, 120151193, 120162954, 120179598, 120187776, 120198804, 120210608, 120213628, 120213825, 120216081, 120218248.
* L-Tyrosine <=> 3-(4-Hydroxyphenyl)pyruvate. L-Tyrosine + 2-Oxoglutarate <=> 3-(4-Hydroxyphenyl)pyruvate + L-Glutamate (R00734, EC 2.6.1.1, 2.6.1.5, 2.6.1.9). Catalysed by aspartate aminotransferase, chloroplastic: 120149662, 120184949, 120194074; tyrosine aminotransferase: 120121410, 120122656, 120144747, 120149632, 120159342, 120163769, 120164566, 120175650; histidinol-phosphate aminotransferase: 120120340, 120141553, 120161436; aspartate aminotransferase, cytoplasmic: 120149937, 120149938, 120192373, 120197705; aspartate aminotransferase, mitochondrial: 120139571, 120139584, 120169240; bifunctional aspartate aminotransferase and glutamate/aspartate-prephenate aminotransferase: 120123584, 120169913, 120196201.
* L-Tyrosine <=> Tyramine. L-Tyrosine <=> Tyramine + CO2 (R00736, EC 4.1.1.28). Catalysed by aromatic-L-amino-acid/L-tryptophan decarboxylase: 120113919, 120119754, 120123808, 120134113, 120149396, 120160506, 120160507, 120161136, 120164917, 120171021, 120188940, 120201709.
* Caffeic aldehyde <=> Caffeoyl-CoA. Caffeic aldehyde + CoA + NADP+ <=> Caffeoyl-CoA + NADPH + H+ (R01941, EC 1.2.1.44). Catalysed by cinnamoyl-CoA reductase: 120131893, 120133511.
* Caffeic aldehyde <=> Caffeyl alcohol. Caffeic aldehyde + NADPH + H+ <=> Caffeyl alcohol + NADP+ (R06571, EC 1.1.1.195). Catalysed by cinnamyl-alcohol dehydrogenase: 120114387, 120120378, 120121565, 120122654, 120126625, 120160656, 120168151, 120175641, 120187329, 120190392, 120199742, 120199972.
* Caffeyl alcohol <=> Coniferyl alcohol. Caffeyl alcohol + S-Adenosyl-L-methionine <=> Coniferyl alcohol + S-Adenosyl-L-homocysteine (R06575, EC 2.1.1.68). Catalysed by caffeic acid 3-O-methyltransferase / acetylserotonin O-methyltransferase / flavone 3'-O-methyltransferase: 120116151, 120116152, 120116153, 120117320, 120117322, 120120356, 120120801, 120133965, 120151502, 120164932, 120164933, 120172230, 120178119, 120178120, 120178126, 120178154, 120179105, 120179119, 120179148, 120186881, 120186895, 120199752, 120207175, 120211258, 120211268.
* Coniferyl alcohol <=> Coniferin. UDP-glucose + Coniferyl alcohol <=> UDP + Coniferin (R02594, EC 2.4.1.111). Catalysed by coniferyl-alcohol glucosyltransferase: 120130618, 120130619, 120138120, 120152401.
* Coniferyl alcohol <=> Guaiacyl lignin (R02596, EC 1.11.1.7). Catalysed by peroxidase: 120113542, 120114495, 120114922, 120115037, 120115655, 120115886, 120115887, 120116244, 120118618, 120118992, 120119054, 120120562, 120121628, 120121752, 120121804, 120121825, 120122100, 120122307, 120122308, 120122321, 120122340, 120122341, 120122697, 120122963, 120124725, 120124727, 120125552, 120125719, 120125912, 120126721, 120127153, 120127983, 120128675, 120130581, 120130844, 120133791, 120134076, 120134433, 120136334, 120136757, 120137102, 120138148, 120138209, 120139250, 120139497, 120140432, 120141616, 120143415, 120143454, 120144385, 120145539, 120147539, 120148188, 120148689, 120149105, 120149616, 120149631, 120149897, 120150104, 120150153, 120150199, 120150466, 120150821, 120152078, 120152840, 120153727, 120155360, 120157272, 120166849, 120168995, 120169572, 120171594, 120171596, 120173424, 120173937, 120175404, 120176220, 120178844, 120179034, 120179496, 120179497, 120182512, 120182889, 120184524, 120184691, 120185591, 120185625, 120186069, 120186135, 120187717, 120190098, 120190199, 120193375, 120193643, 120194259, 120194587, 120194675, 120195800, 120197128, 120197129, 120197630, 120198156, 120198590, 120199892, 120200239, 120200398, 120200737, 120201652, 120201868, 120204606, 120205226, 120205802, 120206846, 120209775, 120210559, 120211301, 120212638, 120212646, 120212744, 120213041, 120213091, 120213573, 120214943, 120214944, 120214946, 120214954, 120216391, 120217930, 120218460, 120219431; peroxiredoxin 6: 120127286, 120209565.
* Coniferyl alcohol <=> 5-Hydroxyconiferyl alcohol. Coniferyl alcohol + NADPH + H+ + Oxygen <=> 5-Hydroxyconiferyl alcohol + NADP+ + H2O (R06573, EC 1.14.13.-). Catalysed by ferulate-5-hydroxylase: 120132762, 120136126, 120137692, 120140857, 120179328, 120196498, 120200240.
* Caffeic aldehyde <=> Coniferyl aldehyde. Caffeic aldehyde + S-Adenosyl-L-methionine <=> Coniferyl aldehyde + S-Adenosyl-L-homocysteine (R06574, EC 2.1.1.68). Catalysed by caffeic acid 3-O-methyltransferase / acetylserotonin O-methyltransferase / flavone 3'-O-methyltransferase: 120116151, 120116152, 120116153, 120117320, 120117322, 120120356, 120120801, 120133965, 120151502, 120164932, 120164933, 120172230, 120178119, 120178120, 120178126, 120178154, 120179105, 120179119, 120179148, 120186881, 120186895, 120199752, 120207175, 120211258, 120211268.
* Coniferyl aldehyde <=> Ferulate. Coniferyl aldehyde + H2O + NAD+ <=> Ferulate + NADH + H+ (R05700, EC 1.2.1.68). Catalysed by coniferyl-aldehyde dehydrogenase: 120123354, 120156584, 120166447.
* Coniferyl aldehyde <=> Ferulate. Coniferyl aldehyde + H2O + NADP+ <=> Ferulate + NADPH + H+ (R05701, EC 1.2.1.68). Catalysed by coniferyl-aldehyde dehydrogenase: 120123354, 120156584, 120166447.
* 4-Coumaryl alcohol <=> 4-Hydroxycinnamyl alcohol 4-D-glucoside. UDP-glucose + 4-Coumaryl alcohol <=> UDP + 4-Hydroxycinnamyl alcohol 4-D-glucoside (R04005, EC 2.4.1.111). Catalysed by coniferyl-alcohol glucosyltransferase: 120130618, 120130619, 120138120, 120152401.
* 4-Coumaryl alcohol <=> p-Hydroxyphenyl lignin (R04007, EC 1.11.1.7). Catalysed by peroxidase: 120113542, 120114495, 120114922, 120115037, 120115655, 120115886, 120115887, 120116244, 120118618, 120118992, 120119054, 120120562, 120121628, 120121752, 120121804, 120121825, 120122100, 120122307, 120122308, 120122321, 120122340, 120122341, 120122697, 120122963, 120124725, 120124727, 120125552, 120125719, 120125912, 120126721, 120127153, 120127983, 120128675, 120130581, 120130844, 120133791, 120134076, 120134433, 120136334, 120136757, 120137102, 120138148, 120138209, 120139250, 120139497, 120140432, 120141616, 120143415, 120143454, 120144385, 120145539, 120147539, 120148188, 120148689, 120149105, 120149616, 120149631, 120149897, 120150104, 120150153, 120150199, 120150466, 120150821, 120152078, 120152840, 120153727, 120155360, 120157272, 120166849, 120168995, 120169572, 120171594, 120171596, 120173424, 120173937, 120175404, 120176220, 120178844, 120179034, 120179496, 120179497, 120182512, 120182889, 120184524, 120184691, 120185591, 120185625, 120186069, 120186135, 120187717, 120190098, 120190199, 120193375, 120193643, 120194259, 120194587, 120194675, 120195800, 120197128, 120197129, 120197630, 120198156, 120198590, 120199892, 120200239, 120200398, 120200737, 120201652, 120201868, 120204606, 120205226, 120205802, 120206846, 120209775, 120210559, 120211301, 120212638, 120212646, 120212744, 120213041, 120213091, 120213573, 120214943, 120214944, 120214946, 120214954, 120216391, 120217930, 120218460, 120219431; peroxiredoxin 6: 120127286, 120209565.
* 5-O-Caffeoylshikimic acid <=> Caffeate. 5-O-Caffeoylshikimic acid + H2O <=> Caffeate + Shikimate (R10701, EC 3.1.1.-). Catalysed by caffeoylshikimate esterase: 120115451, 120119924, 120135359, 120136753, 120141369, 120143757, 120151746, 120165365, 120171272, 120176570, 120182489, 120190138, 120192467, 120194479, 120213275, 120215229.
* Sinapoyl aldehyde <=> Sinapoyl-CoA. Sinapoyl aldehyde + CoA + NADP+ <=> Sinapoyl-CoA + NADPH + H+ (R02220, EC 1.2.1.44). Catalysed by cinnamoyl-CoA reductase: 120131893, 120133511.
* Sinapoyl aldehyde <=> Sinapate. Sinapoyl aldehyde + NAD+ + H2O <=> Sinapate + NADH + H+ (R07441, EC 1.2.1.68). Catalysed by coniferyl-aldehyde dehydrogenase: 120123354, 120156584, 120166447.
* Sinapoyl aldehyde <=> Sinapate. Sinapoyl aldehyde + NADP+ + H2O <=> Sinapate + NADPH + H+ (R07442, EC 1.2.1.68). Catalysed by coniferyl-aldehyde dehydrogenase: 120123354, 120156584, 120166447.
* Geranylgeranyl diphosphate <=> Phytyl diphosphate. Geranylgeranyl diphosphate + 3 H+ + 3 NADPH <=> Phytyl diphosphate + 3 NADP+ (R02063, EC 1.3.1.83). Catalysed by geranylgeranyl diphosphate/geranylgeranyl-bacteriochlorophyllide a reductase: 120142800, 120158728, 120168859.
* Geranylgeranyl diphosphate <=> all-trans-Nonaprenyl diphosphate. Geranylgeranyl diphosphate + 5 Isopentenyl diphosphate <=> all-trans-Nonaprenyl diphosphate + 5 Diphosphate (R09251, EC 2.5.1.85). Catalysed by all-trans-nonaprenyl-diphosphate synthase: 120123256, 120162503, 120164653.
* Geranylgeranyl diphosphate <=> (E,E)-Geranyllinalool. Geranylgeranyl diphosphate + H2O <=> (E,E)-Geranyllinalool + Diphosphate (R10533, EC 4.2.3.144). Catalysed by geranyllinalool synthase: 120121786, 120192372.
* (E,E)-Geranyllinalool <=> (E,E)-4,8,12-Trimethyltrideca-1,3,7,11-tetraene. (E,E)-Geranyllinalool + [Reduced NADPH---hemoprotein reductase] + Oxygen <=> (E,E)-4,8,12-Trimethyltrideca-1,3,7,11-tetraene + But-3-en-2-one + [Oxidized NADPH---hemoprotein reductase] + 2 H2O (R10562, EC 1.14.14.58). Catalysed by trimethyltridecatetraene/dimethylnonatriene synthase: 120153860, 120182949.
* ent-7alpha-Hydroxykaur-16-en-19-oic acid <=> 6beta,7beta-Dihydroxykaurenoic acid. ent-7alpha-Hydroxykaur-16-en-19-oic acid + [Reduced NADPH---hemoprotein reductase] + Oxygen <=> 6beta,7beta-Dihydroxykaurenoic acid + [Oxidized NADPH---hemoprotein reductase] + H2O (R06296, EC 1.14.14.107). Catalysed by ent-kaurenoic acid monooxygenase: 120115073, 120128206, 120128234, 120128417, 120135153, 120151789, 120154041, 120164160, 120194368, 120199482, 120199484, 120199485, 120199486, 120199487, 120200624, 120204184, 120209995, 120218103.
* all-trans-Neurosporene <=> beta-Zeacarotene (R04801, EC 5.5.1.19). Catalysed by lycopene beta-cyclase: 120113840, 120128883, 120160040.
* Dimethylallyl diphosphate <=> tRNA containing 6-isopentenyladenosine. Dimethylallyl diphosphate + tRNA adenine <=> Diphosphate + tRNA containing 6-isopentenyladenosine (R01122, EC 2.5.1.75). Catalysed by tRNA dimethylallyltransferase: 120143913, 120144191.
* cis-Zeatin <=> O-beta-D-Glucopyranosyl-cis-zeatin. UDP-glucose + cis-Zeatin <=> UDP + O-beta-D-Glucopyranosyl-cis-zeatin (R07260, EC 2.4.1.215). Catalysed by cis-zeatin O-glucosyltransferase: 120155523, 120155627, 120216469, 120216812.
* Dimethylallyl diphosphate <=> N6-(delta2-Isopentenyl)-adenosine 5'-monophosphate. Dimethylallyl diphosphate + AMP <=> Diphosphate + N6-(delta2-Isopentenyl)-adenosine 5'-monophosphate (R04038, EC 2.5.1.27). Catalysed by adenylate dimethylallyltransferase (cytokinin synthase): 120113445, 120115829, 120130405, 120133150, 120134196, 120135147, 120137260, 120137749, 120141226, 120142717, 120143279, 120151114, 120169629, 120184734, 120188170, 120188888, 120209189.
* N6-(delta2-Isopentenyl)-adenosine 5'-monophosphate <=> trans-Zeatin riboside monophosphate. N6-(delta2-Isopentenyl)-adenosine 5'-monophosphate + [Reduced NADPH---hemoprotein reductase] + Oxygen <=> trans-Zeatin riboside monophosphate + [Oxidized NADPH---hemoprotein reductase] + H2O (R08055). Catalysed by cytokinin trans-hydroxylase: 120139135, 120190119, 120196744, 120212091.
* Dihydrozeatin <=> Dihydrozeatin-O-glucoside. Dihydrozeatin + UDP-glucose <=> Dihydrozeatin-O-glucoside + UDP (R08076, EC 2.4.1.-). Catalysed by UDP-glucosyltransferase 73C: 120121432, 120143098, 120143140, 120143141, 120154012, 120158074, 120183872, 120197884, 120211703, 120211704, 120214506, 120214507, 120214509.
* N6-(Delta2-Isopentenyl)-adenine <=> Adenine. N6-(Delta2-Isopentenyl)-adenine + H2O + Acceptor <=> Adenine + 3-Methyl-2-butenal + Reduced acceptor (R05708, EC 1.5.99.12). Catalysed by cytokinin dehydrogenase: 120113595, 120117809, 120131990, 120138530, 120138722, 120147828, 120149217, 120153705, 120162161, 120164690, 120169288, 120169340, 120180068, 120185841, 120187602, 120192282, 120192322, 120194660, 120195285, 120211850.
* Dimethylallyl diphosphate <=> Isopentenyladenosine-5'-triphosphate. Dimethylallyl diphosphate + ATP <=> Isopentenyladenosine-5'-triphosphate + Diphosphate (R08051, EC 2.5.1.112). Catalysed by adenylate dimethylallyltransferase (cytokinin synthase): 120113445, 120115829, 120130405, 120133150, 120134196, 120135147, 120137260, 120137749, 120141226, 120142717, 120143279, 120151114, 120169629, 120184734, 120188170, 120188888, 120209189.
* Isopentenyladenosine-5'-triphosphate <=> trans-Zeatin riboside triphosphate. Isopentenyladenosine-5'-triphosphate + [Reduced NADPH---hemoprotein reductase] + Oxygen <=> trans-Zeatin riboside triphosphate + [Oxidized NADPH---hemoprotein reductase] + H2O (R08053). Catalysed by cytokinin trans-hydroxylase: 120139135, 120190119, 120196744, 120212091.
* Dimethylallyl diphosphate <=> Isoprene. Dimethylallyl diphosphate <=> Isoprene + Diphosphate (R08199, EC 4.2.3.27). Catalysed by isoprene synthase: 120137220, 120142667, 120150919, 120150921.
* Dimethylallyl diphosphate <=> 1-Hydroxy-2-methyl-2-butenyl 4-diphosphate. Dimethylallyl diphosphate + 2 Oxidized ferredoxin + H2O <=> 1-Hydroxy-2-methyl-2-butenyl 4-diphosphate + 2 Reduced ferredoxin + 2 H+ (R08210, EC 1.17.7.4). Catalysed by 4-hydroxy-3-methylbut-2-en-1-yl diphosphate reductase: 120134722, 120175571, 120214925.
* Menaquinone <=> Menaquinol. Menaquinone + H+ + NADH <=> Menaquinol + NAD+ (R02964, EC 1.6.5.2). Catalysed by NAD(P)H dehydrogenase (quinone): 120118960, 120124593, 120126759, 120127631, 120127714, 120130723, 120138109, 120143964, 120144092, 120151929, 120159092, 120160327, 120164975, 120167527, 120174762, 120179443, 120183479, 120190950, 120190958, 120190967, 120195389, 120196682, 120204244, 120206076.
* Phylloquinol <=> Phylloquinone. Phylloquinone + NADH + H+ <=> Phylloquinol + NAD+ (R03816, EC 1.6.5.2). Catalysed by NAD(P)H dehydrogenase (quinone): 120118960, 120124593, 120126759, 120127631, 120127714, 120130723, 120138109, 120143964, 120144092, 120151929, 120159092, 120160327, 120164975, 120167527, 120174762, 120179443, 120183479, 120190950, 120190958, 120190967, 120195389, 120196682, 120204244, 120206076.
* L-Glutamate <=> 2-Oxoglutarate. 2 L-Glutamate + NAD+ <=> L-Glutamine + 2-Oxoglutarate + NADH + H+ (R00093, EC 1.4.1.14). Catalysed by glutamate synthase (NADH): 120117517, 120184088, 120206192.
* 2-Oxoglutarate <=> Succinyl-CoA. 2-Oxoglutarate + CoA + NAD+ <=> Succinyl-CoA + CO2 + NADH + H+ (R08549, EC 1.2.1.105). Catalysed by 2-oxoglutarate dehydrogenase E1 component: 120115441, 120187553, 120205800; dihydrolipoyl dehydrogenase: 120114971, 120152579, 120158583, 120178536, 120188461, 120198870, 120213885; 2-oxoglutarate dehydrogenase E2 component (dihydrolipoamide succinyltransferase): 120129584, 120160461, 120170370, 120189411, 120197782, 120202431.
* L-Glutamate <=> L-Glutamyl 5-phosphate. ATP + L-Glutamate <=> ADP + L-Glutamyl 5-phosphate (R00239, EC 2.7.2.11). Catalysed by delta-1-pyrroline-5-carboxylate synthetase: 120137376, 120142428, 120151122, 120170121, 120188149, 120208767, 120209492, 120213324.
* L-Glutamate <=> N-Acetyl-L-glutamate. Acetyl-CoA + L-Glutamate <=> CoA + N-Acetyl-L-glutamate (R00259, EC 2.3.1.1). Catalysed by amino-acid N-acetyltransferase: 120132431, 120141763.
* N-Acetyl-L-glutamate <=> N-Acetyl-L-glutamate 5-phosphate. ATP + N-Acetyl-L-glutamate <=> ADP + N-Acetyl-L-glutamate 5-phosphate (R02649, EC 2.7.2.8). Catalysed by acetylglutamate kinase: 120128668, 120141516.
* Uroporphyrinogen I <=> Coproporphyrinogen I. Uroporphyrinogen I <=> Coproporphyrinogen I + 4 CO2 (R04972, EC 4.1.1.37). Catalysed by uroporphyrinogen decarboxylase: 120127930, 120131423, 120154538, 120155413, 120155457, 120157705, 120172273, 120175719, 120180571, 120207992.
* Coproporphyrinogen III <=> Coproporphyrin III. Coproporphyrinogen III + 3 Oxygen <=> Coproporphyrin III + 3 Hydrogen peroxide (R04178, EC 1.3.3.15). Catalysed by protoporphyrinogen/coproporphyrinogen III oxidase: 120135362, 120158285, 120193090.
* Protoporphyrin <=> Magnesium protoporphyrin. ATP + Protoporphyrin + Magnesium cation + H2O <=> ADP + Orthophosphate + Magnesium protoporphyrin + 2 H+ (R03877, EC 6.6.1.1). Catalysed by magnesium chelatase subunit H: 120208676; magnesium chelatase subunit D: 120189221, 120209114; magnesium chelatase subunit I: 120170855, 120206035, 120210462, 120214612.
* Magnesium protoporphyrin <=> Magnesium protoporphyrin monomethyl ester. S-Adenosyl-L-methionine + Magnesium protoporphyrin <=> S-Adenosyl-L-homocysteine + Magnesium protoporphyrin monomethyl ester (R04237, EC 2.1.1.11). Catalysed by magnesium-protoporphyrin O-methyltransferase: 120167060.
* Magnesium protoporphyrin monomethyl ester <=> 13(1)-Hydroxy-magnesium-protoporphyrin IX 13-monomethyl ester. Magnesium protoporphyrin monomethyl ester + NADPH + H+ + Oxygen <=> 13(1)-Hydroxy-magnesium-protoporphyrin IX 13-monomethyl ester + NADP+ + H2O (R06265, EC 1.14.13.81). Catalysed by magnesium-protoporphyrin IX monomethyl ester (oxidative) cyclase: 120135502, 120198142.
* 13(1)-Hydroxy-magnesium-protoporphyrin IX 13-monomethyl ester <=> 13(1)-Oxo-magnesium-protoporphyrin IX 13-monomethyl ester. 13(1)-Hydroxy-magnesium-protoporphyrin IX 13-monomethyl ester + NADPH + H+ + Oxygen <=> 13(1)-Oxo-magnesium-protoporphyrin IX 13-monomethyl ester + NADP+ + 2 H2O (R06266, EC 1.14.13.81). Catalysed by magnesium-protoporphyrin IX monomethyl ester (oxidative) cyclase: 120135502, 120198142.
* 13(1)-Oxo-magnesium-protoporphyrin IX 13-monomethyl ester <=> Divinylprotochlorophyllide. 13(1)-Oxo-magnesium-protoporphyrin IX 13-monomethyl ester + NADPH + H+ + Oxygen <=> Divinylprotochlorophyllide + NADP+ + 2 H2O (R06267, EC 1.14.13.81). Catalysed by magnesium-protoporphyrin IX monomethyl ester (oxidative) cyclase: 120135502, 120198142.
* Heme <=> Heme O. Heme + H2O + trans,trans-Farnesyl diphosphate <=> Heme O + Diphosphate (R07411, EC 2.5.1.141). Catalysed by heme o synthase: 120175252, 120191723, 120197981.
* Heme O <=> Heme A. Heme O + H2O + 2 Acceptor <=> Heme A + 2 Reduced acceptor (R07412, EC 1.17.99.9). Catalysed by heme a synthase: 120120181.
* Heme <=> Biliverdin. Heme + 6 Reduced ferredoxin + 3 Oxygen + 6 H+ <=> Biliverdin + Fe2+ + CO + 6 Oxidized ferredoxin + 3 H2O (R11579, EC 1.14.15.20). Catalysed by heme oxygenase (biliverdin-producing, ferredoxin): 120117609, 120169222, 120180012, 120183639, 120183748, 120184923, 120218690.
* 3-Phospho-D-glycerate <=> 3-Phospho-D-glyceroyl phosphate. ATP + 3-Phospho-D-glycerate <=> ADP + 3-Phospho-D-glyceroyl phosphate (R01512, EC 2.7.2.3). Catalysed by phosphoglycerate kinase: 120120717, 120126350, 120126482, 120145008, 120145009, 120157648, 120157659, 120160400, 120180986, 120198415, 120198618.
* 3-Phospho-D-glycerate <=> 3-Phosphonooxypyruvate. 3-Phospho-D-glycerate + NAD+ <=> 3-Phosphonooxypyruvate + NADH + H+ (R01513, EC 1.1.1.95). Catalysed by D-3-phosphoglycerate dehydrogenase / 2-oxoglutarate reductase: 120120611, 120122048, 120142708, 120144828, 120155685, 120201447.
* L-Serine <=> Pyruvate. L-Serine <=> Pyruvate + Ammonia (R00220, EC 4.3.1.19). Catalysed by threonine dehydratase: 120146542, 120181013, 120181891.
* L-Serine <=> O-Phospho-L-serine. O-Phospho-L-serine + H2O <=> L-Serine + Orthophosphate (R00582, EC 3.1.3.3). Catalysed by phosphoserine phosphatase: 120199123, 120209639.
* O-Phospho-L-serine <=> 3-Phosphonooxypyruvate. O-Phospho-L-serine + 2-Oxoglutarate <=> 3-Phosphonooxypyruvate + L-Glutamate (R04173, EC 2.6.1.52). Catalysed by phosphoserine aminotransferase: 120152462, 120163131, 120183807.
* L-Cystathionine <=> L-Homocysteine. L-Cystathionine + H2O <=> L-Homocysteine + Ammonia + Pyruvate (R01286, EC 4.4.1.13). Catalysed by cysteine-S-conjugate beta-lyase: 120213228.
* 2-(2'-Methylthio)ethylmalic acid <=> 3-(2'-Methylthio)ethylmalic acid (R08620, EC 4.2.1.170). Catalysed by 3-isopropylmalate/(R)-2-methylmalate dehydratase large subunit: 120134844, 120151179, 120208772.
* 2-Oxo-5-methylthiopentanoic acid <=> Homomethionine. 2-Oxo-5-methylthiopentanoic acid + L-Amino acid <=> Homomethionine + 2-Oxo acid (R08622, EC 2.6.1.-). Catalysed by branched-chain amino acid aminotransferase: 120125614, 120126737, 120130130, 120130578, 120133919, 120138073, 120145488, 120190832, 120194089, 120199889, 120211306, 120212147, 120216589, 120218371.
* 4-Methylthiobutylthiohydroximate <=> 3-Methylthiopropyl-desulfoglucosinolate. 4-Methylthiobutylthiohydroximate + UDP-glucose <=> 3-Methylthiopropyl-desulfoglucosinolate + UDP (R08668, EC 2.4.1.195). Catalysed by N-hydroxythioamide S-beta-glucosyltransferase: 120126425, 120143824, 120149473, 120201729.
* L-Homocysteine <=> L-Methionine. 5-Methyltetrahydropteroyltri-L-glutamate + L-Homocysteine <=> Tetrahydropteroyltri-L-glutamate + L-Methionine (R04405, EC 2.1.1.14). Catalysed by 5-methyltetrahydropteroyltriglutamate--homocysteine methyltransferase: 120116396, 120125869, 120125870, 120144557, 120148695, 120153659, 120164959, 120185329, 120212956.
* L-Homocysteine <=> L-Methionine. S-Methyl-L-methionine + L-Homocysteine <=> 2 L-Methionine (R11063, EC 2.1.1.10). Catalysed by homocysteine S-methyltransferase: 120136915, 120171777, 120178164, 120189067, 120204836, 120218268.
* 2-Phospho-D-glycerate <=> Phosphoenolpyruvate. 2-Phospho-D-glycerate <=> Phosphoenolpyruvate + H2O (R00658, EC 4.2.1.11). Catalysed by enolase 1/2/3: 120113774, 120117464, 120145830, 120154911, 120162405, 120170091, 120181844, 120192832, 120207824, 120214515, 120215192.
* 2-Phospho-D-glycerate <=> 3-Phospho-D-glycerate (R01518, EC 5.4.2.11, 5.4.2.12). Catalysed by 2,3-bisphosphoglycerate-dependent phosphoglycerate mutase: 120126313, 120128242, 120176361, 120194997, 120198982; 2,3-bisphosphoglycerate-independent phosphoglycerate mutase: 120138822, 120204894, 120218147; 2,3-bisphosphoglycerate-dependent phosphoglycerate mutase: 120126871, 120130609, 120171823, 120196415.
* Ammonia <=> L-Glutamine. L-Glutamine + H2O <=> L-Glutamate + Ammonia (R00256, EC 6.3.5.5). Catalysed by carbamoyl-phosphate synthase large subunit: 120160518; carbamoyl-phosphate synthase small subunit: 120136201, 120140676.
* L-Proline <=> (S)-1-Pyrroline-5-carboxylate. L-Proline + NAD+ <=> (S)-1-Pyrroline-5-carboxylate + NADH + H+ (R01248, EC 1.5.1.2). Catalysed by pyrroline-5-carboxylate reductase: 120150114, 120158546, 120177596.
* L-Proline <=> (S)-1-Pyrroline-5-carboxylate. L-Proline + NADP+ <=> (S)-1-Pyrroline-5-carboxylate + NADPH + H+ (R01251, EC 1.5.1.2). Catalysed by pyrroline-5-carboxylate reductase: 120150114, 120158546, 120177596.
* L-Proline <=> (S)-1-Pyrroline-5-carboxylate. L-Proline + Quinone <=> (S)-1-Pyrroline-5-carboxylate + Hydroquinone (R01253, EC 1.5.5.2). Catalysed by proline dehydrogenase: 120140356, 120153059, 120166735, 120172430, 120196941, 120197096.
* ATP + Glycerol <=> ADP + sn-Glycerol 3-phosphate (R00847, EC 2.7.1.30). Catalysed by glycerol kinase: 120178452, 120195777.
* Links sn-Glycerol 3-phosphate and Glycerol. sn-Glycerol 3-phosphate + H2O <=> Glycerol + Orthophosphate (R00841, EC 3.1.3.21). Catalysed by (DL)-glycerol-3-phosphatase: 120157016, 120182151.
* ADP <=> ATP. ATP + H2O <=> ADP + Orthophosphate (R00086, EC 3.6.1.15, 3.6.1.5). Catalysed by apyrase: 120170968, 120181206, 120203343; nucleoside-triphosphatase: 120152229, 120153064, 120183798; apyrase: 120117904, 120121520, 120154958, 120161703, 120164950, 120185305, 120206991, 120208982, 120213085.
* Links 1-Acylglycerol and Glycerol. 1-Acylglycerol + H2O <=> Glycerol + Fatty acid (R01351, EC 3.1.1.23). Catalysed by acylglycerol lipase: 120122510, 120143730, 120184114, 120204266, 120204569, 120209386.
* Links D-Glyceraldehyde and D-Glycerate. D-Glyceraldehyde + NAD+ + H2O <=> D-Glycerate + NADH + H+ (R01752, EC 1.2.1.3). Catalysed by aldehyde dehydrogenase (NAD+): 120118950, 120141783, 120147759, 120154301, 120155773, 120167162, 120176196, 120180352, 120184084, 120184297, 120184635, 120186543, 120192772, 120193972, 120195352, 120200894, 120201450, 120216100, 120218579; aldehyde dehydrogenase family 7 member A1: 120217774.
* Links Triacylglycerol and 1,2-Diacyl-sn-glycerol. Triacylglycerol + H2O <=> 1,2-Diacyl-sn-glycerol + Fatty acid (R02250, EC 3.1.1.3). Catalysed by TAG lipase / steryl ester hydrolase / phospholipase A2 / LPA acyltransferase: 120113841, 120153911, 120185477.
* 1,2-Diacyl-sn-glycerol <=> Phosphatidate. Phosphatidate + H2O <=> 1,2-Diacyl-sn-glycerol + Orthophosphate (R02239, EC 3.1.3.4). Catalysed by phosphatidate phosphatase LPIN: 120113803, 120138343, 120162249, 120179805, 120183176, 120191011, 120192735, 120211629, 120212833, 120214099; diacylglycerol diphosphate phosphatase / phosphatidate phosphatase: 120113934, 120121052, 120130394, 120140406, 120141851, 120141893, 120143852, 120190747, 120197891, 120198642.
* Phosphatidylserine <=> Phosphatidylethanolamine. Phosphatidylserine <=> Phosphatidylethanolamine + CO2 (R02055, EC 4.1.1.65). Catalysed by phosphatidylserine decarboxylase: 120113414, 120163499, 120206345.
* Phosphatidylethanolamine <=> Phosphatidate. Phosphatidylethanolamine + H2O <=> Ethanolamine + Phosphatidate (R02051, EC 3.1.4.4). Catalysed by phospholipase D1/2: 120117372, 120118705, 120122047, 120125442, 120130589, 120132987, 120138139, 120140048, 120141143, 120141590, 120145804, 120146759, 120157584, 120159148, 120169945, 120175849, 120181559, 120187473, 120189578, 120195251, 120196105, 120207218, 120213065, 120214315, 120217446, 120219068; phospholipase D3/4: 120130309, 120132825, 120207771.
